SRR9220393.asm1 (Gibbons-Lab/2021_microbiome_course_data): Glutathione metabolism
Organism: an organism or community that the file does not name
3 reactions and 4 genes.
The model file names no subsystems; reactions are grouped by the subsystem or pathway that their identifiers have in BiGG, VMH, KEGG or MetaCyc, so a group may be only a fragment of its pathway.

- 2 Reduced glutathione + Hydrogen peroxide -> Oxidized glutathione + 2 H2O in the extracellular space. Glutathione peroxidase (EC 1.11.1.9), encoded by k141_102_19.
- 2 Reduced glutathione + Hydrogen peroxide -> Oxidized glutathione + 2 H2O in the cytosol. Glutathione peridoxase (EC 1.11.1.9), encoded by k141_102_19 or k141_176_22 or k141_210_41.
- Reduced glutathione + H2O -> Cys Gly + L-Glutamate in the cytosol. Glutathione hydralase (periplasmic) (EC 3.4.19.13), encoded by k141_130_105.

Genes: k141_102_19, k141_176_22, k141_210_41, k141_130_105